AGORA2 Escherichia coli P0302308 13: Tetrahydrobiopterin metabolism
Organism: Escherichia coli P0302308 13
3 reactions and 2 genes.

1. 6, 7-Dihydropteridine Reductase, EC 1.5.1.34
   6,7-dihydrobiopterin + proton + Nicotinamide adenine dinucleotide - reduced => Nicotinamide adenine dinucleotide + 5,6,7,8-tetrahydrobiopterin  (cytosol)
   Genes: ECP030230813_RS05305

2. GTP Cyclohydrolase I, EC 3.5.4.16
   GTP + Water => 7,8-dihydroneopterin 3-triphosphate(4-) + Formate + proton  (cytosol)
   Genes: 1116161.3.2616_1.peg

3. NADPH:6, 7-Dihydropteridine Oxidoreductase Ec:1.5.1.34
   6,7-dihydrobiopterin + proton + Nicotinamide adenine dinucleotide phosphate - reduced => Nicotinamide adenine dinucleotide phosphate + 5,6,7,8-tetrahydrobiopterin  (cytosol)
   Genes: ECP030230813_RS05305

Genes: ECP030230813_RS05305, 1116161.3.2616_1.peg